Arginine and proline metabolism in Neisseria meningitidis M7124
Subsystem of 1095685.4 (emmamglass/PATHGENN), a genome-scale metabolic model of Neisseria meningitidis M7124. It holds 24 reactions and 27 genes.
The model file names no subsystems; reactions are grouped by the subsystem or pathway that their identifiers have in BiGG, VMH, KEGG or MetaCyc, so a group may be only a fragment of its pathway.
The model names genes by KEGG entries, such as nmc:NMC0039. These are probably homologs, not this organism's own genes.

1. HPROa (rxn30397_c), EC 1.5.1.2
   trans-4-Hydroxy-L-proline + NAD ⇌ 3-Hydroxy-L-1-pyrroline-5-carboxylate + NADH + 2 H+  (cytosol)
   Genes: nmc:NMC0039 or aka:TKWG_11425

2. L-hydroxyproline dehydrogenase (NADP) (rxn30398_c), EC 1.5.1.2
   NADP + trans-4-Hydroxy-L-proline ⇌ NADPH + 2 H+ + 3-Hydroxy-L-1-pyrroline-5-carboxylate  (cytosol)
   Genes: nmc:NMC0039 or aka:TKWG_11425

3. L-erythro-4-Hydroxyglutamate:2-oxoglutarate aminotransferase (rxn32253_c), EC 2.6.1.1, 2.6.1.23
   (2S,4R)-2-amino-4-hydroxypentanedioate + 2-Oxoglutarate ⇌ (2R)-2-hydroxy-4-oxopentanedioate + L-Glutamate  (cytosol)
   Genes: pmut:DPM13_18890 or nmc:NMC0479

4. ATP-L-glutamate 5-phosphotransferase (rxn38123_c), EC 2.7.2.11
   ATP + L-Glutamate ⇌ L-Glutamyl 5-phosphate + ADP  (cytosol)
   Genes: nme:NMB1069

5. Glutamate-5-Semialdehyde Dehydrogenase, Glyoxysome (rxn34567_c), EC 1.2.1.41
   NADPH + H+ + L-Glutamyl 5-phosphate → L-Glutamate5-semialdehyde + NADP + Phosphate  (cytosol)
   Genes: nmn:NMCC_0986 or mboi:DQF64_00645

6. L-Glutamate 5-semialdehyde:NAD+ oxidoreductase (rxn33820_c), EC 1.2.1.88, 1.5.1.12
   H2O + NAD + L-Glutamate5-semialdehyde ⇌ NADH + L-Glutamate + 2 H+  (cytosol)
   Genes: nmc:NMC1766

7. 2-N-acetyl-L-ornithine:L-glutamate N-acetyltransferase (rxn38121_c), EC 2.3.1.35
   N-Acetylornithine + L-Glutamate ⇌ N-Acetyl-L-glutamate + Ornithine  (cytosol)
   Genes: nmq:NMBM04240196_1941

8. L-Ornithine Ammonia-Lyase (Cyclizing; L-Proline-Forming) (rxn00471_c), EC 4.3.1.12
   Ornithine → L-Proline + NH3  (cytosol)
   Genes: lib:E4T55_13080

9. 1-pyrroline-5-carboxylate reductase (rxn38909_c), EC 1.5.1.2
   NADP + L-Proline ⇌ NADPH + 1-Pyrroline-5-carboxylate + 2 H+  (cytosol)
   Genes: nmc:NMC0039 or aka:TKWG_11425

10. 1-pyrroline-5-carboxylate reductase (rxn38910_c), EC 1.5.1.2
   NAD + L-Proline ⇌ NADH + 2 H+ + 1-Pyrroline-5-carboxylate  (cytosol)
   Genes: nmc:NMC0039 or aka:TKWG_11425

11. Carbamoyl-phosphate:L-ornithine carbamoyltransferase (rxn28051_c), EC 2.1.3.3
   Ornithine + Carbamoylphosphate → Phosphate + H+ + Citrulline  (cytosol)
   Genes: nmd:NMBG2136_1444

12. ACETYLGLUTKIN-RXN (rxn30332_c), EC 2.7.2.8
   ATP + N-Acetyl-L-glutamate ⇌ n-acetylglutamyl-phosphate + ADP  (cytosol)
   Genes: nmd:NMBG2136_1024

13. N-Acetyl-G-Glutamyl-Phosphate Reductase, Irreversible, Mitochondrial (rxn30339_c), EC 1.2.1.38
   NADPH + H+ + n-acetylglutamyl-phosphate ⇌ 2-Acetamido-5-oxopentanoate + NADP + Phosphate  (cytosol)
   Genes: nmc:NMC0434

14. 2-N-acetyl-L-ornithine:2-oxoglutarate 5-aminotransferase (rxn30089_c), EC 2.6.1.11
   2-Oxoglutarate + N-Acetylornithine ⇌ L-Glutamate + 2-Acetamido-5-oxopentanoate  (cytosol)
   Genes: nmc:NMC1306

15. Amino-Acid N-Acetyltransferase (rxn33610_c), EC 2.3.1.1
   Acetyl-CoA + L-Glutamate → CoA + H+ + N-Acetyl-L-glutamate  (cytosol)
   Genes: nmq:NMBM04240196_1941 or pmx:PERMA_1160 or nmc:NMC0343

16. 4-Guanidinobutanamide amidohydrolase (rxn38142_c), EC 3.5.1.4
   4-Guanidinobutanamide + H2O → 4-Guanidinobutanoate + NH3  (cytosol)
   Genes: vei:Veis_0353 or lagg:B0E33_10030

17. Urea-1-carboxylate amidohydrolase (rxn00002_c), EC 3.5.1.54
   Allophanate + H2O + 3 H+ → 2 CO2 + 2 NH3  (cytosol)
   Genes: acb:A1S_1269 or ret:RHE_PC00188 or ndp:E2C04_14660

18. L-erythro-4-Hydroxyglutamate:NAD+ oxidoreductase (rxn03424_c), EC 1.5.1.12, 1.5.99.8
   4-Hydroxy-L-glutamate + NADH + 2 H+ ⇌ L-4-Hydroxyglutamatesemialdehyde + H2O + NAD  (cytosol)
   Genes: nmc:NMC1766

19. rxn05124 (rxn05124_c), EC 1.4.3.-, 1.4.3.M3
   gamma-L-Glutamylputrescine + H2O + O2 → gamma-glutamyl-gamma-butyraldehyde + NH3 + H2O2  (cytosol)
   Genes: nmc:NMC0556

20. ARGDC (rxn35371_c), EC 4.1.1.19
   L-Arginine + H+ ⇌ CO2 + Agmatine  (cytosol)
   Genes: nmc:NMC1682

21. Agmatinase (rxn33452_c), EC 3.5.3.11
   Agmatine + H2O → Urea + Putrescine  (cytosol)
   Genes: nmp:NMBB_0519

22. Acetyl-Coa:Putrescine N-Acetyltransferase (rxn00855_c), EC 2.3.1.57
   Putrescine + Acetyl-CoA → N-Acetylputrescine + CoA + H+  (cytosol)
   Genes: nmn:NMCC_1622

23. N-Acetylputrescine:oxygen (rxn31997_c), EC 1.4.3.4
   H2O + O2 + N-Acetylputrescine → N4-Acetylaminobutanal + NH3 + H2O2  (cytosol)
   Genes: bgz:XH91_30775

24. Creatinine iminohydrolase (rxn02090_c), EC 3.5.4.1, 3.5.4.21
   Creatinine + H2O + H+ ⇌ N-Methylhydantoin + NH3  (cytosol)
   Genes: nma:NMA1129

Genes: nmc:NMC0039, aka:TKWG_11425, pmut:DPM13_18890, nmc:NMC0479, vei:Veis_0353, lagg:B0E33_10030, acb:A1S_1269, ret:RHE_PC00188, ndp:E2C04_14660, nme:NMB1069, lib:E4T55_13080, nmq:NMBM04240196_1941, pmx:PERMA_1160, nmc:NMC0343, nmn:NMCC_1622, nmd:NMBG2136_1024, nmn:NMCC_0986, mboi:DQF64_00645, nmc:NMC0434, nmc:NMC1766, nmc:NMC1306, nmc:NMC0556, bgz:XH91_30775, nmp:NMBB_0519, nmc:NMC1682, nmd:NMBG2136_1444, nma:NMA1129